Pyruvate metabolism in Sarcina nov ERR2221229
Subsystem of AGORA2 Sarcina nov ERR2221229, a genome-scale metabolic model of Sarcina nov ERR2221229, version 2.01. It holds 20 reactions and 21 genes.

reaction | equation | compartment | EC | gene rule | PMID
AACGLYDH: aldehyde dehydrogenase (aminoacetaldehyde, nad[c]) | Aminoacetaldehyde + H2O + NAD+ ⇌ Glycine + 2 H+ + NADH | cytosol | 1.2.1.3 | ERR2221229.contigs.RAST.CDS.1326 | -
ACALD: acetaldehyde dehydrogenase (acetylating) | Acetaldehyde + CoA + NAD+ ⇌ Acetyl-CoA + H+ + NADH | cytosol | 1.2.1.10 | ERR2221229.contigs.RAST.CDS.1474 or ERR2221229.contigs.RAST.CDS.1023 | -
ACCOACL: Acetyl-CoA:carbon-dioxide ligase (ADP-forming) | Acetyl-CoA + Carboxybiotin-carboxyl-carrier protein → Holocarboxylase (biotin covalent bound to Lys residue of apoC) + Malonyl-CoA | cytosol | 6.4.1.2 | ERR2221229.contigs.RAST.CDS.2040 and ERR2221229.contigs.RAST.CDS.2039 | -
POR4: Pyruvate-flavodoxin oxidoreductase (EC 1.2.7.-) | Acetyl-CoA + CO2 + Reduced ferredoxin ⇌ CoA + Oxidized ferredoxin + H+ + Pyruvate | cytosol | 1.2.7.1 | ERR2221229.contigs.RAST.CDS.2432 | -
LDH_D: D-Lactate Dehydrogenase | D-lactate + NAD+ ⇌ H+ + NADH + Pyruvate | cytosol | 1.1.1.28 | ERR2221229.contigs.RAST.CDS.739 | -
PFL: pyruvate formate lyase | CoA + Pyruvate → Acetyl-CoA + Formate | cytosol | 2.3.1.54 | ERR2221229.contigs.RAST.CDS.2070 or ERR2221229.contigs.RAST.CDS.2071 | -
PTAr: phosphotransacetylase | Acetyl-CoA + phosphate ⇌ Acetyl phosphate + CoA | cytosol | 2.3.1.8 | ERR2221229.contigs.RAST.CDS.2764 | -
ACKr: acetate kinase | Acetate + ATP ⇌ Acetyl phosphate + ADP | cytosol | 2.7.2.1 | ERR2221229.contigs.RAST.CDS.514 or ERR2221229.contigs.RAST.CDS.2765 | -
ACYP_2: acylphosphatase (2) | Acetyl phosphate + H2O → Acetate + H+ + phosphate | cytosol | 3.6.1.7 | ERR2221229.contigs.RAST.CDS.2521 | -
ALCD19: alcohol dehydrogenase (glycerol) | D-Glyceraldehyde + H+ + NADH ⇌ Glycerol + NAD+ | cytosol | 1.1.1.1 | ERR2221229.contigs.RAST.CDS.1023 or ERR2221229.contigs.RAST.CDS.180 | -
ALCD4: alcohol dehydrogenase (butanol) | butanol + NAD+ ⇌ Butanal + H+ + NADH | cytosol | 1.1.1.- | unknown gene and ERR2221229.contigs.RAST.CDS.1519 | -
L_LACD: L-Lactate dehydrogenase, irreversible | 2 Ferricytochrome c + L-lactate → 2 Ferrocytochrome C + 2 H+ + Pyruvate | cytosol | - | ERR2221229.contigs.RAST.CDS.663 | -
L_LACD2: L-Lactate dehydrogenase (ubiquinone) | L-lactate + Ubiquinone-8 → Pyruvate + Ubiquinol-8 | cytosol | 1.1.2.3 | ERR2221229.contigs.RAST.CDS.663 | -
L_LACD3: L-Lactate dehydrogenase (menaquinone) | L-lactate + Menaquinone 8 → Menaquinol 8 + Pyruvate | cytosol | 1.1.2.3 | ERR2221229.contigs.RAST.CDS.663 | -
MGSA: Methylglyoxal Synthase | Dihydroxyacetone phosphate → methylglyoxal + phosphate | cytosol | 4.2.3.3 | ERR2221229.contigs.RAST.CDS.1921 or ERR2221229.contigs.RAST.CDS.1972 | -
LGTHL: Lactoylglutathione Lyase | Reduced glutathione + methylglyoxal → (R)-S-lactoylglutathionate(1-) | cytosol | 4.4.1.5 | ERR2221229.contigs.RAST.CDS.182 | -
GLYOX: Hydroxyacylglutathione Hydrolase | H2O + (R)-S-lactoylglutathionate(1-) → Reduced glutathione + H+ + D-lactate | cytosol | 3.1.2.6 | ERR2221229.contigs.RAST.CDS.2558 | -
D_LACD: D-Lactate dehydrogenase irreversible | 2 Ferricytochrome c + D-lactate → 2 Ferrocytochrome C + 2 H+ + Pyruvate | cytosol | 1.1.2.4, 1.1.2.5 | ERR2221229.contigs.RAST.CDS.739 | -
LDH_D2: D-lactate dehydrogenase | D-lactate + Ubiquinone-8 → Pyruvate + Ubiquinol-8 | cytosol | 1.1.2.4 | ERR2221229.contigs.RAST.CDS.739 | -
PPCr: phosphoenolpyruvate carboxylase, reversible | H+ + Oxaloacetate + phosphate ⇌ CO2 + H2O + Phosphoenolpyruvate | cytosol | 4.1.1.31 | ERR2221229.contigs.RAST.CDS.2058 | -

Genes: ERR2221229.contigs.RAST.CDS.1326, ERR2221229.contigs.RAST.CDS.1474, ERR2221229.contigs.RAST.CDS.1023, ERR2221229.contigs.RAST.CDS.2040, ERR2221229.contigs.RAST.CDS.2039, ERR2221229.contigs.RAST.CDS.514, ERR2221229.contigs.RAST.CDS.2765, ERR2221229.contigs.RAST.CDS.2521, ERR2221229.contigs.RAST.CDS.180, ERR2221229.contigs.RAST.CDS.1519, ERR2221229.contigs.RAST.CDS.739, ERR2221229.contigs.RAST.CDS.2558, ERR2221229.contigs.RAST.CDS.182, ERR2221229.contigs.RAST.CDS.663, ERR2221229.contigs.RAST.CDS.1921, ERR2221229.contigs.RAST.CDS.1972, ERR2221229.contigs.RAST.CDS.2070, ERR2221229.contigs.RAST.CDS.2071, ERR2221229.contigs.RAST.CDS.2432, ERR2221229.contigs.RAST.CDS.2058, ERR2221229.contigs.RAST.CDS.2764